AGORA2 Salmonella enterica subsp enterica serovar Bareilly str 06 0784: Arginine and proline metabolism
Organism: Salmonella enterica subsp enterica serovar Bareilly str 06 0784
44 reactions and 70 genes.

1. 1-Pyrroline-4-hydroxy-2-carboxylate aminohydrolase (decyclizing), EC 3.5.4.22
   1-Pyrroline-4-hydroxy-2-carboxylate + H2O + H+ ⇌ 2,5-Dioxopentanoate + Ammonium  (cytosol)
   Genes: B386_RS0102110

2. 5-deoxyadenosine nuclosidase
   5-Deoxyadenosine + H2O → 5-deoxyribose + Adenine  (cytosol)

3. acetylornithine transaminase, EC 2.6.1.11
   N(2)-acetyl-L-ornithine + 2-Oxoglutarate ⇌ 2-acetamido-5-oxopentanoate + L-glutamate  (cytosol)
   Genes: 1212554.4.2252_7.peg

4. glutamate 5-kinase, EC 2.7.2.11
   ATP + L-glutamate → ADP + L-Glutamate 5-phosphate  (cytosol)
   Genes: 1212554.4.544.peg

5. Glutamate-5-semialdehyde dehydrogenase, reversible, EC 1.2.1.41
   L-Glutamate 5-phosphate + H+ + NADPH ⇌ L-Glutamate 5-semialdehyde + NADP+ + phosphate  (cytosol)
   Genes: 1212554.4.543.peg

6. ornithine transacetylase, EC 2.3.1.35
   N(2)-acetyl-L-ornithine + L-glutamate ⇌ N-acetyl-L-glutamate(2-) + Ornithine  (cytosol)
   Genes: 1212554.4.2253.peg

7. acetylglutamate kinase, EC 2.7.2.8
   N-acetyl-L-glutamate(2-) + ATP → N-acetyl-L-gamma-glutamyl phosphate(3-) + ADP  (cytosol)
   Genes: (WP_001068659.1 or B386_RS0110885) or (WP_001068659.1 or B386_RS0110885)

8. L-Arginine:glycine amidinotransferase
   4-Aminobutanoate + L-arginine ⇌ 4-Guanidinobutanoate + Ornithine  (cytosol)
   Genes: WP_000130175.1 or B386_RS0113350 or B386_RS0110945 or B386_RS0100240

9. 4-Guanidinobutanoate amidinohydrolase
   4-Guanidinobutanoate + H2O ⇌ 4-Aminobutanoate + Urea  (cytosol)
   Genes: B386_RS0115700 or WP_001180666.1

10. Adenosylmethionine Decarboxylase, EC 4.1.1.50
   S-Adenosyl-L-methionine + H+ → S-Adenosylmethioninamine + CO2  (cytosol)
   Genes: B386_RS0105845

11. allophanate hydrolase, EC 3.5.1.54
   Allophanate + H2O + 3 H+ → 2 CO2 + 2 Ammonium  (cytosol)
   Genes: B386_RS0108335 and B386_RS0108340

12. amidase, EC 3.5.1.4
   4-Guanidinobutanamide + H2O → 4-Guanidinobutanoate + Ammonium  (cytosol)
   Genes: B386_RS0102715

13. amidase, EC 3.5.1.4
   H2O + 2-Phenylacetamide → Ammonium + phenylacetate  (cytosol)
   Genes: B386_RS0102715

14. amidase, EC 3.5.1.4
   Acetamide + H2O → Acetate + Ammonium  (cytosol)
   Genes: B386_RS0102715

15. amidase, EC 3.5.1.4
   Acrylamide + H2O → acrylate + Ammonium  (cytosol)
   Genes: B386_RS0102715

16. Arginine deiminase, EC 3.5.3.6
   L-arginine + H2O → L-citrulline + Ammonium  (cytosol)
   Genes: (B386_RS0101040 or WP_000410845.1) or (B386_RS0101040 or WP_000410845.1)

17. arginine decarboxylase, EC 4.1.1.19
   L-arginine + H+ → agmatinium(2+) + CO2  (cytosol)
   Genes: B386_RS0109350 or B386_RS0114605 or (WP_000978690.1 or WP_001278580.1)

18. agmatinase, EC 3.5.3.11
   agmatinium(2+) + H2O → Putrescine + Urea  (cytosol)
   Genes: WP_000105550.1 or B386_RS0114560

19. Spermidine:putrescine 4-aminobutyltransferase
   Putrescine + Spermidine ⇌ trimethylenediaminium + Homospermidine  (cytosol)
   Genes: B386_RS0107455 or B386_RS0110995 or WP_000197216.1

20. Putrescine:putrescine 4-aminobutyltransferase (ammonia-forming)
   2 Putrescine ⇌ Homospermidine + Ammonium  (cytosol)
   Genes: WP_000197216.1 or B386_RS0107455 or B386_RS0110995

21. Putrescine Transaminase, EC 2.6.1.29
   2-Oxoglutarate + Putrescine → 4-Aminobutanal + L-glutamate  (cytosol)
   Genes: WP_000581214.1 or B386_RS0107020

22. Arginine racemase
   L-arginine ⇌ D-arginine  (cytosol)
   Genes: B386_RS0118400 or B386_RS0117175

23. Arginine succinyltransferase, EC 2.3.1.109
   L-arginine + Succinyl-CoA → CoA + H+ + N2-Succinyl-L-arginine  (cytosol)
   Genes: B386_RS0105210 or WP_001263889.1

24. Succinylarginine dihydrolase, EC 2.6.1.69
   2 H2O + 2 H+ + N2-Succinyl-L-arginine → CO2 + 2 Ammonium + N2-Succinyl-L-ornithine  (cytosol)
   Genes: (WP_000123931.1 or B386_RS0105200) or (WP_000410845.1 or B386_RS0101040)

25. Succinylornithine transaminase, EC 2.6.1.81
   2-Oxoglutarate + N2-Succinyl-L-ornithine → L-glutamate + N2-Succinyl-L-glutamate 5-semialdehyde  (cytosol)
   Genes: B386_RS0105215

26. Succinylglutamic semialdehyde dehydrogenase, EC 1.2.1.71
   H2O + NAD+ + N2-Succinyl-L-glutamate 5-semialdehyde → 2 H+ + NADH + N2-Succinyl-L-glutamate  (cytosol)
   Genes: B386_RS0105205

27. Succinylglutamate desuccinylase, EC 3.5.1.96
   H2O + N2-Succinyl-L-glutamate → L-glutamate + Succinate  (cytosol)
   Genes: (B386_RS0105195 or WP_000368455.1) or (B386_RS0105195 or WP_000368455.1)

28. Carbamate kinase, EC 2.7.2.2
   ATP + CO2 + Ammonium ⇌ ADP + Carbamoyl phosphate + 2 H+  (cytosol)
   Genes: WP_000428746.1 or B386_RS0101045 or WP_000855343.1 or B386_RS0121240

29. N-acetylornithine carbamoyltransferase, EC 2.1.3.9
   N(2)-acetyl-L-ornithine + Carbamoyl phosphate → N-Acetyl-L-citrulline + phosphate  (cytosol)
   Genes: WP_000593033.1 or WP_000784292.1 or WP_000098650.1 or B386_RS0114550 or WP_000083414.1 or B386_RS0113355 or WP_000087326.1

30. Creatinine iminohydrolase
   creatinine + H2O + H+ ⇌ N-Methylhydantoin + Ammonium  (cytosol)
   Genes: B386_RS0104050 or WP_001176284.1

31. L-Erythro-4-Hydroxyglutamate:2-Oxoglutarate Aminotransferase, EC 2.6.1.1
   2-Oxoglutarate + erythro-4-hydroxy-L-glutamate(1-) → 4-hydroxy-2-oxoglutarate(2-) + L-glutamate  (cytosol)
   Genes: WP_000930631.1 or B386_RS0116160 or WP_000462653.1

32. 2-dehydro-3-deoxy-phosphogluconate aldolase, EC 4.1.2.14
   4-hydroxy-2-oxoglutarate(2-) ⇌ glyoxylate + Pyruvate  (cytosol)
   Genes: ((B386_RS0120190 or B386_RS0101145 or B386_RS0116960) and B386_RS0120190) or (B386_RS0116960 or B386_RS0120190 or B386_RS0101145)

33. gamma-glutamyl-gamma aminobutyric acid dehydrogenase, EC 1.2.1.-
   gamma-glutamyl-gamma-butyraldehyde + H2O + NADP+ ⇌ gamma-glutamyl-gamma aminobutyric acid + 2 H+ + NADPH  (cytosol)
   Genes: WP_000799937.1 or B386_RS0107895

34. Gamma-glutamyl-gamma aminobutyric acid dehydrogenase, NAD, EC 1.2.1.-
   gamma-glutamyl-gamma-butyraldehyde + H2O + NAD+ ⇌ gamma-glutamyl-gamma aminobutyric acid + 2 H+ + NADH  (cytosol)
   Genes: B386_RS0107895 or WP_000799937.1

35. S-Adenosyl-L-methionine:[myelin-basic-protein]-arginine N-omega methyltransferase
   S-Adenosyl-L-methionine + [Myeline basic protein] L-arginine ⇌ S-Adenosyl-L-homocysteine + H+ + [Myeline basic protein] N(omega)-methyl-L-arginine  (cytosol)
   Genes: WP_000095951.1

36. methylthioadenosine nucleosidase, EC 3.2.2.16
   5-Methylthioadenosine + H2O → 5-Methylthio-D-ribose + Adenine  (cytosol)
   Genes: B386_RS0105635 and B386_RS0105635

37. L-ProlineNADP+ 5-oxidoreductase, EC 1.5.1.2
   NADP+ + L-proline ⇌ 1-Pyrroline-5-carboxylate + 2 H+ + NADPH  (cytosol)
   Genes: WP_000412193.1 or B386_RS0102255

38. L-ProlineNAD+ 5-Oxidoreductase, EC 1.5.1.2, 1.5.99.8
   NAD+ + L-proline → 1-Pyrroline-5-carboxylate + 2 H+ + NADH  (cytosol)
   Genes: WP_000412193.1 or B386_RS0102255

39. Proline Dehydrogenase, EC 1.5.-.-, 1.5.99.8
   FAD + L-proline → 1-Pyrroline-5-carboxylate + FADH2 + H+  (cytosol)
   Genes: B386_RS23590 or B386_RS0119625

40. Proline dehydrogenase (trans-4-Hydroxy-L-proline), EC 1.5.99.8
   trans-4-hydroxy-L-proline + FAD ⇌ L-1-Pyrroline-3-hydroxy-5-carboxylate + FADH2 + H+  (cytosol)
   Genes: B386_RS23590 or B386_RS0119625

41. Glutathionylspermidine amidase, EC 3.5.1.78
   Glutathionylspermidine + H2O → Reduced glutathione + Spermidine  (cytosol)
   Genes: B386_RS0106620

42. Glutathionylspermidine synthetase, EC 6.3.1.8
   ATP + Reduced glutathione + Spermidine → ADP + Glutathionylspermidine + H+ + phosphate  (cytosol)
   Genes: B386_RS0106620

43. Spermidine acetyltransferase, EC 2.3.1.57
   Acetyl-CoA + Spermidine → N(1)-acetylspermidinium(2+) + CoA + H+  (cytosol)
   Genes: B386_RS0102970 or WP_000199997.1

44. Spermidine acetyltransferase (N8), EC 2.3.1.57, 2.6.1.29
   Acetyl-CoA + Spermidine → CoA + H+ + N(8)-acetylspermidinium(2+)  (cytosol)
   Genes: B386_RS0102970 or WP_000199997.1

Genes: B386_RS0102110, B386_RS0115700, WP_001180666.1, WP_001068659.1, B386_RS0110885, WP_000593033.1, WP_000784292.1, WP_000098650.1, B386_RS0114550, WP_000083414.1, B386_RS0113355, WP_000087326.1, 1212554.4.2252_7.peg, B386_RS0105845, WP_000105550.1, B386_RS0114560, B386_RS0108335, B386_RS0108340, B386_RS0102715, WP_000130175.1, B386_RS0113350, B386_RS0110945, B386_RS0100240, B386_RS0101040, WP_000410845.1, B386_RS0109350, B386_RS0114605, WP_000978690.1, WP_001278580.1, B386_RS0118400, B386_RS0117175, B386_RS0105210, WP_001263889.1, WP_000428746.1, B386_RS0101045, WP_000855343.1, B386_RS0121240, B386_RS0104050, WP_001176284.1, B386_RS0120190, B386_RS0101145, B386_RS0116960, WP_000930631.1, B386_RS0116160, WP_000462653.1, 1212554.4.543.peg, WP_000799937.1, B386_RS0107895, 1212554.4.544.peg, B386_RS0106620, WP_000095951.1, B386_RS0105635, 1212554.4.2253.peg, WP_000412193.1, B386_RS0102255, B386_RS23590, B386_RS0119625, B386_RS0107455, B386_RS0110995, WP_000197216.1, WP_000581214.1, B386_RS0107020, WP_000123931.1, B386_RS0105200, B386_RS0105195, WP_000368455.1, B386_RS0105205, B386_RS0105215, B386_RS0102970, WP_000199997.1